Lactobacillus rhamnosus strain Lr108 (Tjmoutinho/Lactobacillus): Tryptophan metabolism
Organism: Lacticaseibacillus rhamnosus
4 reactions and 3 genes.
The model file names no subsystems; reactions are grouped by the subsystem or pathway that their identifiers have in BiGG, VMH, KEGG or MetaCyc, so a group may be only a fragment of its pathway.

1. rxn03366, EC 1.2.1.-
   H2O + NADP + 5-(2'-Formylethyl)-4,6-dihydroxypicolinate ⇌ NADPH + 2 H+ + 5-(2'-Carboxyethyl)-4,6-dihydroxypicolinate  (cytosol)
   Genes: 47715__SBML_DOT^SBML_DOT__peg_._2579

2. rxn03365, EC 1.2.1.-
   H2O + NAD + 5-(2'-Formylethyl)-4,6-dihydroxypicolinate ⇌ NADH + 2 H+ + 5-(2'-Carboxyethyl)-4,6-dihydroxypicolinate  (cytosol)
   Genes: 47715__SBML_DOT^SBML_DOT__peg_._2579

3. 2-oxoadipate dehydrogenase complex, EC 1.2.4.2, 1.8.1.4, 2.3.1.61
   NAD + CoA + H+ + 2-Oxoadipate ⇌ NADH + CO2 + Glutaryl-CoA  (cytosol)
   Genes: 47715__SBML_DOT^SBML_DOT__peg_._2376

4. Indole-3-acetamide amidohydrolase, EC 3.5.1.4
   H2O + Indole-3-acetamide → NH3 + Indoleacetate  (cytosol)
   Genes: 47715__SBML_DOT^SBML_DOT__peg_._194